Metabolic pathways - Nostoc sp. PCC 7524 (part 2 of 7)
KEGG pathway nop01100
Organism: Nostoc sp. PCC 7524 (Prokaryotes > Bacteria > Cyanobacteriota > Nostoc)
Derived from the reference map by orthology, which does not show that the pathway is active here.

## C5 isoprenoid biosynthesis, non-mevalonate pathway (module M00096, complete in this genome)
6. 2-C-Methyl-D-erythritol 2,4-cyclodiphosphate <=> 1-Hydroxy-2-methyl-2-butenyl 4-diphosphate. 2-C-Methyl-D-erythritol 2,4-cyclodiphosphate + 2 Reduced ferredoxin <=> 1-Hydroxy-2-methyl-2-butenyl 4-diphosphate + H2O + 2 Oxidized ferredoxin (R08689, EC 1.17.7.1). Catalysed by (E)-4-hydroxy-3-methylbut-2-enyl-diphosphate synthase: Nos7524_2201. Alternatively: 1-Hydroxy-2-methyl-2-butenyl 4-diphosphate + H2O + Oxidized flavodoxin <=> 2-C-Methyl-D-erythritol 2,4-cyclodiphosphate + Reduced flavodoxin (R10859, EC 1.17.7.3). Catalysed by (E)-4-hydroxy-3-methylbut-2-enyl-diphosphate synthase: Nos7524_2201.
7. 1-Hydroxy-2-methyl-2-butenyl 4-diphosphate <=> Isopentenyl diphosphate. 1-Hydroxy-2-methyl-2-butenyl 4-diphosphate + 2 Reduced ferredoxin + 2 H+ <=> Isopentenyl diphosphate + 2 Oxidized ferredoxin + H2O (R05884, EC 1.17.7.4). Catalysed by 4-hydroxy-3-methylbut-2-en-1-yl diphosphate reductase: Nos7524_1103.
8. Isopentenyl diphosphate <=> Dimethylallyl diphosphate (R01123, EC 5.3.3.2). Catalysed by isopentenyl-diphosphate Delta-isomerase: Nos7524_2386.

## Lysine biosynthesis, DAP aminotransferase pathway, aspartate => lysine (module M00527, complete in this genome)
1. L-Aspartate <=> 4-Phospho-L-aspartate. ATP + L-Aspartate <=> ADP + 4-Phospho-L-aspartate (R00480, EC 2.7.2.4). Catalysed by aspartate kinase: Nos7524_2986.
2. 4-Phospho-L-aspartate <=> L-Aspartate 4-semialdehyde. L-Aspartate 4-semialdehyde + Orthophosphate + NADP+ <=> 4-Phospho-L-aspartate + NADPH + H+ (R02291, EC 1.2.1.11). Catalysed by aspartate-semialdehyde dehydrogenase: Nos7524_3031.
3. L-Aspartate 4-semialdehyde <=> (2S,4S)-4-Hydroxy-2,3,4,5-tetrahydrodipicolinate. L-Aspartate 4-semialdehyde + Pyruvate <=> (2S,4S)-4-Hydroxy-2,3,4,5-tetrahydrodipicolinate + H2O (R10147, EC 4.3.3.7). Catalysed by 4-hydroxy-tetrahydrodipicolinate synthase: Nos7524_3032.
4. (2S,4S)-4-Hydroxy-2,3,4,5-tetrahydrodipicolinate <=> 2,3,4,5-Tetrahydrodipicolinate. 2,3,4,5-Tetrahydrodipicolinate + NAD+ + H2O <=> (2S,4S)-4-Hydroxy-2,3,4,5-tetrahydrodipicolinate + NADH + H+ (R04198, EC 1.17.1.8). Catalysed by 4-hydroxy-tetrahydrodipicolinate reductase: Nos7524_1793. Alternatively: 2,3,4,5-Tetrahydrodipicolinate + NADP+ + H2O <=> (2S,4S)-4-Hydroxy-2,3,4,5-tetrahydrodipicolinate + NADPH + H+ (R04199, EC 1.17.1.8). Catalysed by 4-hydroxy-tetrahydrodipicolinate reductase: Nos7524_1793.
5. 2,3,4,5-Tetrahydrodipicolinate <=> LL-2,6-Diaminoheptanedioate. LL-2,6-Diaminoheptanedioate + 2-Oxoglutarate <=> 2,3,4,5-Tetrahydrodipicolinate + L-Glutamate + H2O (R07613, EC 2.6.1.83). Catalysed by LL-diaminopimelate aminotransferase: Nos7524_1614, Nos7524_3268, Nos7524_4239.
6. LL-2,6-Diaminoheptanedioate <=> meso-2,6-Diaminoheptanedioate (R02735, EC 5.1.1.7). Catalysed by diaminopimelate epimerase: Nos7524_0237, Nos7524_1585.
7. meso-2,6-Diaminoheptanedioate <=> L-Lysine. meso-2,6-Diaminoheptanedioate <=> L-Lysine + CO2 (R00451, EC 4.1.1.20). Catalysed by diaminopimelate decarboxylase: Nos7524_0106.

## PreQ1 biosynthesis, GTP => 7-Aminomethyl-7-deazaguanine (module M00988, complete in this genome)
1. GTP <=> Formamidopyrimidine nucleoside triphosphate. GTP + H2O <=> Formamidopyrimidine nucleoside triphosphate (R00428, EC 3.5.4.16). Catalysed by GTP cyclohydrolase IA: Nos7524_1259, Nos7524_4308.
2. Formamidopyrimidine nucleoside triphosphate <=> 2,5-Diaminopyrimidine nucleoside triphosphate. Formamidopyrimidine nucleoside triphosphate + H2O <=> 2,5-Diaminopyrimidine nucleoside triphosphate + Formate (R05046, EC 3.5.4.16). Catalysed by GTP cyclohydrolase IA: Nos7524_1259, Nos7524_4308.
3. 2,5-Diaminopyrimidine nucleoside triphosphate <=> 2,5-Diamino-6-(5'-triphosphoryl-3',4'-trihydroxy-2'-oxopentyl)-amino-4-oxopyrimidine (R05048, EC 3.5.4.16). Catalysed by GTP cyclohydrolase IA: Nos7524_1259, Nos7524_4308.
4. 2,5-Diamino-6-(5'-triphosphoryl-3',4'-trihydroxy-2'-oxopentyl)-amino-4-oxopyrimidine <=> 7,8-Dihydroneopterin 3'-triphosphate. 7,8-Dihydroneopterin 3'-triphosphate + H2O <=> 2,5-Diamino-6-(5'-triphosphoryl-3',4'-trihydroxy-2'-oxopentyl)-amino-4-oxopyrimidine (R04639, EC 3.5.4.16). Catalysed by GTP cyclohydrolase IA: Nos7524_1259, Nos7524_4308.
5. 7,8-Dihydroneopterin 3'-triphosphate <=> 6-Carboxy-5,6,7,8-tetrahydropterin. 7,8-Dihydroneopterin 3'-triphosphate + H2O <=> 6-Carboxy-5,6,7,8-tetrahydropterin + Acetaldehyde + Triphosphate (R09959, EC 4.1.2.50). Catalysed by 6-pyruvoyltetrahydropterin/6-carboxytetrahydropterin synthase: Nos7524_0453, Nos7524_1374.
6. 6-Carboxy-5,6,7,8-tetrahydropterin <=> 7-Carboxy-7-carbaguanine. 6-Carboxy-5,6,7,8-tetrahydropterin <=> 7-Carboxy-7-carbaguanine + Ammonia (R10002, EC 4.3.99.3). Catalysed by 7-carboxy-7-deazaguanine synthase: Nos7524_4998.
7. 7-Carboxy-7-carbaguanine <=> 7-Cyano-7-carbaguanine. 2 ATP + Ammonia + 7-Carboxy-7-carbaguanine <=> 2 AMP + 2 Diphosphate + 7-Cyano-7-carbaguanine (R09978, EC 6.3.4.20). Catalysed by 7-cyano-7-deazaguanine synthase: Nos7524_4494.
8. 7-Cyano-7-carbaguanine <=> 7-Aminomethyl-7-carbaguanine. 7-Aminomethyl-7-carbaguanine + 2 NADP+ <=> 7-Cyano-7-carbaguanine + 2 NADPH + 2 H+ (R07605, EC 1.7.1.13). Catalysed by 7-cyano-7-deazaguanine reductase: Nos7524_1136.

## Citrate cycle, first carbon oxidation, oxaloacetate => 2-oxoglutarate (module M00010, complete in this genome)
1. Oxaloacetate + Acetyl-CoA <=> Citrate. Citrate + CoA <=> Acetyl-CoA + H2O + Oxaloacetate (R00351, EC 2.3.3.5). Catalysed by 2-methylcitrate synthase: Nos7524_3721.
2. Citrate <=> Isocitrate. Citrate <=> cis-Aconitate + H2O (R01325, EC 4.2.1.3). Catalysed by aconitate hydratase 2 / 2-methylisocitrate dehydratase: Nos7524_4814. Then: Isocitrate <=> cis-Aconitate + H2O (R01900, EC 4.2.1.3). Catalysed by aconitate hydratase 2 / 2-methylisocitrate dehydratase: Nos7524_4814. Alternatively: Citrate <=> Isocitrate (R01324, EC 4.2.1.3). Catalysed by aconitate hydratase 2 / 2-methylisocitrate dehydratase: Nos7524_4814.
3. Isocitrate <=> 2-Oxoglutarate. Isocitrate + NADP+ <=> Oxalosuccinate + NADPH + H+ (R01899, EC 1.1.1.42). Catalysed by isocitrate dehydrogenase: Nos7524_4053. Then: Oxalosuccinate <=> 2-Oxoglutarate + CO2 (R00268, EC 1.1.1.42). Catalysed by isocitrate dehydrogenase: Nos7524_4053. Alternatively: Isocitrate + NADP+ <=> 2-Oxoglutarate + CO2 + NADPH + H+ (R00267, EC 1.1.1.42). Catalysed by isocitrate dehydrogenase: Nos7524_4053.

## UDP-MurNAc biosynthesis, Fru-6P => UDP-MurNAc (module M00995, complete in this genome)
1. D-Fructose 6-phosphate <=> D-Glucosamine 6-phosphate. L-Glutamine + D-Fructose 6-phosphate <=> L-Glutamate + D-Glucosamine 6-phosphate (R00768, EC 2.6.1.16). Catalysed by glutamine---fructose-6-phosphate transaminase (isomerizing): Nos7524_0310.
2. D-Glucosamine 6-phosphate <=> alpha-D-Glucosamine 1-phosphate. alpha-D-Glucosamine 1-phosphate <=> D-Glucosamine 6-phosphate (R02060, EC 5.4.2.10). Catalysed by phosphoglucosamine mutase: Nos7524_0014.
3. alpha-D-Glucosamine 1-phosphate <=> N-Acetyl-alpha-D-glucosamine 1-phosphate. Acetyl-CoA + alpha-D-Glucosamine 1-phosphate <=> CoA + N-Acetyl-alpha-D-glucosamine 1-phosphate (R05332, EC 2.3.1.157). Catalysed by bifunctional UDP-N-acetylglucosamine pyrophosphorylase / glucosamine-1-phosphate N-acetyltransferase: Nos7524_3923.
4. N-Acetyl-alpha-D-glucosamine 1-phosphate <=> UDP-N-acetyl-alpha-D-glucosamine. UTP + N-Acetyl-alpha-D-glucosamine 1-phosphate <=> Diphosphate + UDP-N-acetyl-alpha-D-glucosamine (R00416, EC 2.7.7.23). Catalysed by bifunctional UDP-N-acetylglucosamine pyrophosphorylase / glucosamine-1-phosphate N-acetyltransferase: Nos7524_3923.
5. UDP-N-acetyl-alpha-D-glucosamine <=> UDP-N-acetyl-3-(1-carboxyvinyl)-D-glucosamine. Phosphoenolpyruvate + UDP-N-acetyl-alpha-D-glucosamine <=> UDP-N-acetyl-3-(1-carboxyvinyl)-D-glucosamine + Orthophosphate (R00660, EC 2.5.1.7). Catalysed by UDP-N-acetylglucosamine 1-carboxyvinyltransferase: Nos7524_4200.
6. UDP-N-acetyl-3-(1-carboxyvinyl)-D-glucosamine <=> UDP-N-acetylmuramate. UDP-N-acetylmuramate + NAD+ <=> UDP-N-acetyl-3-(1-carboxyvinyl)-D-glucosamine + NADH + H+ (R03191, EC 1.3.1.98). Catalysed by UDP-N-acetylmuramate dehydrogenase: Nos7524_5023, Nos7524_5287. Alternatively: UDP-N-acetylmuramate + NADP+ <=> UDP-N-acetyl-3-(1-carboxyvinyl)-D-glucosamine + NADPH + H+ (R03192, EC 1.3.1.98). Catalysed by UDP-N-acetylmuramate dehydrogenase: Nos7524_5023, Nos7524_5287.

## Tryptophan biosynthesis, chorismate => tryptophan (module M00023, complete in this genome)
1. Chorismate <=> Anthranilate. Chorismate + Ammonia <=> Anthranilate + Pyruvate + H2O (R00985, EC 4.1.3.27). Catalysed by anthranilate synthase component I: Nos7524_0054; anthranilate synthase component II: Nos7524_1082; anthranilate synthase: Nos7524_1440. Alternatively: Chorismate + L-Glutamine <=> Anthranilate + Pyruvate + L-Glutamate (R00986, EC 4.1.3.27). Catalysed by anthranilate synthase component I: Nos7524_0054; anthranilate synthase component II: Nos7524_1082; anthranilate synthase: Nos7524_1440.
2. Anthranilate <=> N-(5-Phospho-D-ribosyl)anthranilate. N-(5-Phospho-D-ribosyl)anthranilate + Diphosphate <=> Anthranilate + 5-Phospho-alpha-D-ribose 1-diphosphate (R01073, EC 2.4.2.18). Catalysed by anthranilate phosphoribosyltransferase: Nos7524_0914, Nos7524_3117.
3. N-(5-Phospho-D-ribosyl)anthranilate <=> 1-(2-Carboxyphenylamino)-1-deoxy-D-ribulose 5-phosphate (R03509, EC 5.3.1.24). Catalysed by phosphoribosylanthranilate isomerase: Nos7524_4309.
4. 1-(2-Carboxyphenylamino)-1-deoxy-D-ribulose 5-phosphate <=> Indoleglycerol phosphate. 1-(2-Carboxyphenylamino)-1-deoxy-D-ribulose 5-phosphate <=> Indoleglycerol phosphate + CO2 + H2O (R03508, EC 4.1.1.48). Catalysed by indole-3-glycerol phosphate synthase: Nos7524_1438, Nos7524_3530.
5. Indoleglycerol phosphate <=> L-Tryptophan. L-Serine + Indoleglycerol phosphate <=> L-Tryptophan + D-Glyceraldehyde 3-phosphate + H2O (R02722, EC 4.2.1.20). Catalysed by tryptophan synthase alpha chain: Nos7524_1516; tryptophan synthase beta chain: Nos7524_3547.

## Threonine biosynthesis, aspartate => homoserine => threonine (module M00018, complete in this genome)
1. L-Aspartate <=> 4-Phospho-L-aspartate. Reaction R00480 (Nos7524_2986), as in step 1 of module M00527.
2. 4-Phospho-L-aspartate <=> L-Aspartate 4-semialdehyde. Reaction R02291 (Nos7524_3031), as in step 2 of module M00527.
3. L-Aspartate 4-semialdehyde <=> L-Homoserine. L-Homoserine + NAD+ <=> L-Aspartate 4-semialdehyde + NADH + H+ (R01773, EC 1.1.1.3). Catalysed by homoserine dehydrogenase: Nos7524_1009. Alternatively: L-Homoserine + NADP+ <=> L-Aspartate 4-semialdehyde + NADPH + H+ (R01775, EC 1.1.1.3). Catalysed by homoserine dehydrogenase: Nos7524_1009.
4. L-Homoserine <=> O-Phospho-L-homoserine. ATP + L-Homoserine <=> ADP + O-Phospho-L-homoserine (R01771, EC 2.7.1.39). Catalysed by homoserine kinase: Nos7524_0068.
5. O-Phospho-L-homoserine <=> L-Threonine. O-Phospho-L-homoserine + H2O <=> L-Threonine + Orthophosphate (R01466, EC 4.2.3.1). Catalysed by threonine synthase: Nos7524_2716, Nos7524_3388.

## Adenine ribonucleotide degradation, AMP => Urate (module M00958, complete in this genome)
1. AMP <=> IMP. Reaction R00181. No gene is listed for this step.
2. IMP <=> Inosine. IMP + H2O <=> Inosine + Orthophosphate (R01126, EC 3.1.3.5). Catalysed by 5'/3'-nucleotidase: Nos7524_1534, Nos7524_1576.
3. From the substrate of step 1: AMP <=> Adenosine. AMP + H2O <=> Adenosine + Orthophosphate (R00183, EC 3.1.3.5). Catalysed by 5'/3'-nucleotidase: Nos7524_1534, Nos7524_1576.
4. Adenosine <=> Inosine. Adenosine + H2O <=> Inosine + Ammonia (R01560, EC 3.5.4.4). Catalysed by adenosine deaminase: Nos7524_0037; purine-nucleoside/S-methyl-5'-thioadenosine phosphorylase / adenosine deaminase: Nos7524_3334.
5. Inosine <=> Hypoxanthine. Inosine + Orthophosphate <=> Hypoxanthine + alpha-D-Ribose 1-phosphate (R01863, EC 2.4.2.1). Catalysed by purine-nucleoside/S-methyl-5'-thioadenosine phosphorylase / adenosine deaminase: Nos7524_3334.
6. Hypoxanthine <=> Xanthine. Hypoxanthine + NAD+ + H2O <=> Xanthine + NADH + H+ (R01768, EC 1.17.1.4). Catalysed by xanthine dehydrogenase YagR molybdenum-binding subunit: Nos7524_1994; xanthine dehydrogenase YagS FAD-binding subunit: Nos7524_1995; xanthine dehydrogenase YagT iron-sulfur-binding subunit: Nos7524_1996.
7. Xanthine <=> Urate. Xanthine + NAD+ + H2O <=> Urate + NADH + H+ (R02103, EC 1.17.1.4). Catalysed by xanthine dehydrogenase YagR molybdenum-binding subunit: Nos7524_1994; xanthine dehydrogenase YagS FAD-binding subunit: Nos7524_1995; xanthine dehydrogenase YagT iron-sulfur-binding subunit: Nos7524_1996.

## Ornithine-ammonia cycle (module M00978, complete in this genome)
1. Ammonia <=> L-Glutamine. ATP + L-Glutamate + Ammonia <=> ADP + Orthophosphate + L-Glutamine (R00253, EC 6.3.1.2). Catalysed by glutamine synthetase: Nos7524_4137.
2. L-Glutamine <=> Carbamoyl phosphate. 2 ATP + L-Glutamine + HCO3- + H2O <=> 2 ADP + Orthophosphate + L-Glutamate + Carbamoyl phosphate (R00575, EC 6.3.5.5). Catalysed by carbamoyl-phosphate synthase large subunit: Nos7524_4869; carbamoyl-phosphate synthase small subunit: Nos7524_3115.
3. Carbamoyl phosphate <=> L-Citrulline. Carbamoyl phosphate + L-Ornithine <=> Orthophosphate + L-Citrulline (R01398, EC 2.1.3.3). Catalysed by ornithine carbamoyltransferase: Nos7524_2597.
4. L-Citrulline <=> N-(L-Arginino)succinate. ATP + L-Citrulline + L-Aspartate <=> AMP + Diphosphate + N-(L-Arginino)succinate (R01954, EC 6.3.4.5). Catalysed by argininosuccinate synthase: Nos7524_0207.
5. N-(L-Arginino)succinate <=> L-Arginine. N-(L-Arginino)succinate <=> Fumarate + L-Arginine (R01086, EC 4.3.2.1). Catalysed by argininosuccinate lyase: Nos7524_4859.
6. L-Arginine <=> CO2 + Ammonia. L-Arginine + 2 H2O <=> L-Ornithine + CO2 + 2 Ammonia (R13308, EC 3.5.3.27). Catalysed by arginine dihydrolase / ornithine cyclodeaminase: Nos7524_2965.

## Ornithine biosynthesis, glutamate => ornithine (module M00028, complete in this genome)
1. L-Glutamate <=> N-Acetyl-L-glutamate. Acetyl-CoA + L-Glutamate <=> CoA + N-Acetyl-L-glutamate (R00259, EC 2.3.1.1). Catalysed by amino-acid N-acetyltransferase: Nos7524_0682; glutamate N-acetyltransferase / amino-acid N-acetyltransferase: Nos7524_2293.
2. N-Acetyl-L-glutamate <=> N-Acetyl-L-glutamate 5-phosphate. ATP + N-Acetyl-L-glutamate <=> ADP + N-Acetyl-L-glutamate 5-phosphate (R02649, EC 2.7.2.8). Catalysed by acetylglutamate kinase: Nos7524_0783.
3. N-Acetyl-L-glutamate 5-phosphate <=> N-Acetyl-L-glutamate 5-semialdehyde. N-Acetyl-L-glutamate 5-semialdehyde + Orthophosphate + NADP+ <=> N-Acetyl-L-glutamate 5-phosphate + NADPH + H+ (R03443, EC 1.2.1.38). Catalysed by N-acetyl-gamma-glutamyl-phosphate reductase: Nos7524_5145, Nos7524_5222.
4. N-Acetyl-L-glutamate 5-semialdehyde <=> N-Acetylornithine. N-Acetylornithine + 2-Oxoglutarate <=> N-Acetyl-L-glutamate 5-semialdehyde + L-Glutamate (R02283, EC 2.6.1.11). Catalysed by acetylornithine/N-succinyldiaminopimelate aminotransferase: Nos7524_1969.
5. N-Acetylornithine <=> L-Ornithine. N-Acetylornithine + L-Glutamate <=> L-Ornithine + N-Acetyl-L-glutamate (R02282, EC 2.3.1.35). Catalysed by glutamate N-acetyltransferase / amino-acid N-acetyltransferase: Nos7524_2293.

## Guanine ribonucleotide biosynthesis, IMP => GDP,GTP (module M00050, complete in this genome)
1. IMP <=> Xanthosine 5'-phosphate. IMP + NAD+ + H2O <=> Xanthosine 5'-phosphate + NADH + H+ (R01130, EC 1.1.1.205). Catalysed by IMP dehydrogenase: Nos7524_4067.
2. Xanthosine 5'-phosphate <=> GMP. ATP + Xanthosine 5'-phosphate + Ammonia <=> AMP + Diphosphate + GMP (R01230, EC 6.3.5.2). Catalysed by GMP synthase (glutamine-hydrolysing): Nos7524_1492. Alternatively: ATP + Xanthosine 5'-phosphate + L-Glutamine + H2O <=> AMP + Diphosphate + GMP + L-Glutamate (R01231, EC 6.3.5.2). Catalysed by GMP synthase (glutamine-hydrolysing): Nos7524_1492.
3. GMP <=> GDP. ATP + GMP <=> ADP + GDP (R00332, EC 2.7.4.8). Catalysed by guanylate kinase: Nos7524_1394.
4. GDP <=> GTP. ATP + GDP <=> ADP + GTP (R00330, EC 2.7.4.6). Catalysed by nucleoside-diphosphate kinase: Nos7524_3354.

## Pyrimidine ribonucleotide biosynthesis, UMP => UDP/UTP,CDP/CTP (module M00052, complete in this genome)
1. UMP <=> UDP. ATP + UMP <=> ADP + UDP (R00158, EC 2.7.4.22). Catalysed by uridylate kinase: Nos7524_5463.
2. UDP <=> UTP. ATP + UDP <=> ADP + UTP (R00156, EC 2.7.4.6). Catalysed by nucleoside-diphosphate kinase: Nos7524_3354.
3. UTP <=> CTP. ATP + UTP + Ammonia <=> ADP + Orthophosphate + CTP (R00571, EC 6.3.4.2). Catalysed by CTP synthase: Nos7524_2959. Alternatively: ATP + UTP + L-Glutamine + H2O <=> ADP + Orthophosphate + CTP + L-Glutamate (R00573, EC 6.3.4.2). Catalysed by CTP synthase: Nos7524_2959.
4. CTP <=> CDP. ATP + CDP <=> ADP + CTP (R00570, EC 2.7.4.6). Catalysed by nucleoside-diphosphate kinase: Nos7524_3354.

## NAD biosynthesis, aspartate => quinolinate => NAD (module M00115, complete in this genome)
1. L-Aspartate <=> Iminoaspartate. L-Aspartate + Oxygen <=> Iminoaspartate + Hydrogen peroxide (R00481, EC 1.4.3.16). Catalysed by L-aspartate oxidase: Nos7524_2493.
2. Iminoaspartate <=> Quinolinate. Quinolinate + 2 H2O + Orthophosphate <=> Iminoaspartate + Glycerone phosphate (R04292, EC 2.5.1.72). Catalysed by quinolinate synthase: Nos7524_3790.
3. Quinolinate <=> Nicotinate D-ribonucleotide. Nicotinate D-ribonucleotide + Diphosphate + CO2 <=> Quinolinate + 5-Phospho-alpha-D-ribose 1-diphosphate (R03348, EC 2.4.2.19). Catalysed by nicotinate-nucleotide pyrophosphorylase (carboxylating): Nos7524_3692.
4. Nicotinate D-ribonucleotide <=> Deamino-NAD+. ATP + Nicotinate D-ribonucleotide <=> Diphosphate + Deamino-NAD+ (R03005, EC 2.7.7.18). Catalysed by nicotinate-nucleotide adenylyltransferase: Nos7524_4021, Nos7524_5284.
5. Deamino-NAD+ <=> NAD+. ATP + Deamino-NAD+ + L-Glutamine + H2O <=> AMP + Diphosphate + NAD+ + L-Glutamate (R00257, EC 6.3.5.1). Catalysed by NAD+ synthase (glutamine-hydrolysing): Nos7524_4023.

## Coenzyme A biosynthesis, pantothenate => CoA (module M00120, complete in this genome)
1. Pantothenate <=> D-4'-Phosphopantothenate. ATP + Pantothenate <=> ADP + D-4'-Phosphopantothenate (R03018, EC 2.7.1.33). Catalysed by type III pantothenate kinase: Nos7524_4609.
2. D-4'-Phosphopantothenate <=> (R)-4'-Phosphopantothenoyl-L-cysteine. CTP + D-4'-Phosphopantothenate + L-Cysteine <=> CMP + Diphosphate + (R)-4'-Phosphopantothenoyl-L-cysteine (R04231, EC 6.3.2.5). Catalysed by phosphopantothenoylcysteine decarboxylase / phosphopantothenate---cysteine ligase: Nos7524_1744.
3. (R)-4'-Phosphopantothenoyl-L-cysteine <=> Pantetheine 4'-phosphate. (R)-4'-Phosphopantothenoyl-L-cysteine <=> Pantetheine 4'-phosphate + CO2 (R03269, EC 4.1.1.36). Catalysed by phosphopantothenoylcysteine decarboxylase / phosphopantothenate---cysteine ligase: Nos7524_1744.
4. Pantetheine 4'-phosphate <=> Dephospho-CoA. ATP + Pantetheine 4'-phosphate <=> Diphosphate + Dephospho-CoA (R03035, EC 2.7.7.3). Catalysed by pantetheine-phosphate adenylyltransferase: Nos7524_1815.
5. Dephospho-CoA <=> CoA. ATP + Dephospho-CoA <=> ADP + CoA (R00130, EC 2.7.1.24). Catalysed by dephospho-CoA kinase: Nos7524_3469.

## Molybdenum cofactor biosynthesis, GTP => molybdenum cofactor (module M00880, complete in this genome)
1. GTP <=> (8S)-3',8-Cyclo-7,8-dihydroguanosine 5'-triphosphate. GTP + S-Adenosyl-L-methionine + Reduced acceptor <=> (8S)-3',8-Cyclo-7,8-dihydroguanosine 5'-triphosphate + 5'-Deoxyadenosine + L-Methionine + Acceptor (R09394, EC 4.1.99.22). Catalysed by GTP 3',8-cyclase: Nos7524_4398.
2. (8S)-3',8-Cyclo-7,8-dihydroguanosine 5'-triphosphate <=> Precursor Z. (8S)-3',8-Cyclo-7,8-dihydroguanosine 5'-triphosphate + H2O <=> Precursor Z + Diphosphate (R11372, EC 4.6.1.17). Catalysed by cyclic pyranopterin monophosphate synthase: Nos7524_2250.
3. Precursor Z <=> Molybdopterin. Precursor Z + 2 Thiocarboxy-[sulfur-carrier protein] <=> Molybdopterin + 2 Sulfur-carrier protein (R09395, EC 2.8.1.12). Catalysed by molybdopterin synthase catalytic subunit: Nos7524_3319.
4. Molybdopterin <=> Adenylated molybdopterin. ATP + Molybdopterin <=> Diphosphate + Adenylated molybdopterin (R09726, EC 2.7.7.75). Catalysed by molybdopterin adenylyltransferase: Nos7524_1560.
5. Adenylated molybdopterin <=> Molybdoenzyme molybdenum cofactor. Adenylated molybdopterin + Molybdate <=> Molybdoenzyme molybdenum cofactor + AMP + H2O (R09735, EC 2.10.1.1). Catalysed by molybdopterin molybdotransferase: Nos7524_2370.

## Biotin biosynthesis, BioU pathway, pimeloyl-ACP/CoA => biotin (module M00950, complete in this genome)
1. Pimeloyl-[acyl-carrier protein] <=> 8-Amino-7-oxononanoate. Pimeloyl-[acyl-carrier protein] + L-Alanine <=> 8-Amino-7-oxononanoate + Acyl-carrier protein + CO2 (R10124, EC 2.3.1.47). Catalysed by 8-amino-7-oxononanoate synthase: Nos7524_0248.
2. New starting compound: Pimeloyl-CoA <=> 8-Amino-7-oxononanoate. Pimeloyl-CoA + L-Alanine <=> 8-Amino-7-oxononanoate + CoA + CO2 (R03210, EC 2.3.1.47). Catalysed by 8-amino-7-oxononanoate synthase: Nos7524_0248.
3. 8-Amino-7-oxononanoate <=> 8-Amino-7-(carboxyamino)nonanoate. 8-Amino-7-oxononanoate + Protein lysine + CO2 <=> 8-Amino-7-(carboxyamino)nonanoate + [Protein]-(S)-2-amino-6-oxohexanoate (R12935, EC 2.6.1.121). Catalysed by 8-amino-7-oxononanoate carboxylating dehydrogenase: Nos7524_4563.
4. 8-Amino-7-(carboxyamino)nonanoate <=> Dethiobiotin. 8-Amino-7-(carboxyamino)nonanoate + ATP <=> Dethiobiotin + ADP + Orthophosphate (R12934, EC 6.3.3.3). Catalysed by dethiobiotin synthetase: Nos7524_3864.
5. Dethiobiotin <=> Biotin. Dethiobiotin + Sulfur donor + 2 S-Adenosyl-L-methionine + 2 e- + 2 H+ <=> Biotin + 2 L-Methionine + 2 5'-Deoxyadenosine (R01078, EC 2.8.1.6). Catalysed by biotin synthase: Nos7524_1883.

## Adenine ribonucleotide biosynthesis, IMP => ADP,ATP (module M00049, complete in this genome)
1. IMP <=> N6-(1,2-Dicarboxyethyl)-AMP. GTP + IMP + L-Aspartate <=> GDP + Orthophosphate + N6-(1,2-Dicarboxyethyl)-AMP (R01135, EC 6.3.4.4). Catalysed by adenylosuccinate synthase: Nos7524_0039.
2. N6-(1,2-Dicarboxyethyl)-AMP <=> AMP. N6-(1,2-Dicarboxyethyl)-AMP <=> Fumarate + AMP (R01083, EC 4.3.2.2). Catalysed by adenylosuccinate lyase: Nos7524_2380.
3. AMP <=> ADP. ATP + AMP <=> 2 ADP (R00127, EC 2.7.4.3). Catalysed by adenylate kinase: Nos7524_0471, Nos7524_4946.
4. ADP <=> ATP. ATP + NDP <=> ADP + Nucleoside triphosphate (R00331, EC 2.7.4.6). Catalysed by nucleoside-diphosphate kinase: Nos7524_3354.

## Assimilatory sulfate reduction, sulfate => H2S (module M00176, complete in this genome)
1. Sulfate <=> Adenylyl sulfate. ATP + Sulfate <=> Diphosphate + Adenylyl sulfate (R00529, EC 2.7.7.4). Catalysed by sulfate adenylyltransferase: Nos7524_0694.
2. Adenylyl sulfate <=> 3'-Phosphoadenylyl sulfate. ATP + Adenylyl sulfate <=> ADP + 3'-Phosphoadenylyl sulfate (R00509, EC 2.7.1.25). Catalysed by adenylylsulfate kinase: Nos7524_2440.
3. 3'-Phosphoadenylyl sulfate <=> Sulfite. Thioredoxin + 3'-Phosphoadenylyl sulfate <=> Thioredoxin disulfide + Sulfite + Adenosine 3',5'-bisphosphate (R02021, EC 1.8.4.8). Catalysed by phosphoadenosine phosphosulfate reductase: Nos7524_0444.
4. Sulfite <=> Hydrogen sulfide. Hydrogen sulfide + 6 Oxidized ferredoxin + 3 H2O <=> Sulfite + 6 Reduced ferredoxin + 6 H+ (R00859, EC 1.8.7.1). Catalysed by sulfite reductase (ferredoxin): Nos7524_3920.

## Glycine cleavage system (module M00621, complete in this genome)
1. Glycine + Lipoylprotein <=> [Protein]-S8-aminomethyldihydrolipoyllysine + CO2 (R03425, EC 1.4.4.2). Catalysed by glycine cleavage system P protein (glycine dehydrogenase): Nos7524_0944.
2. [Protein]-S8-aminomethyldihydrolipoyllysine + Tetrahydrofolate <=> Dihydrolipoylprotein + 5,10-Methylenetetrahydrofolate + Ammonia (R04125, EC 2.1.2.10). Catalysed by glycine cleavage system T protein (aminomethyltransferase): Nos7524_0942.
3. Dihydrolipoylprotein <=> Lipoylprotein. Dihydrolipoylprotein + NAD+ <=> Lipoylprotein + NADH + H+ (R03815, EC 1.8.1.4). Catalysed by dihydrolipoyl dehydrogenase: Nos7524_3529.
4. From the substrate of step 2: Glycine + Tetrahydrofolate <=> Ammonia + 5,10-Methylenetetrahydrofolate. Glycine + Tetrahydrofolate + NAD+ <=> 5,10-Methylenetetrahydrofolate + Ammonia + CO2 + NADH + H+ (R01221, EC 1.4.1.27). Catalysed by glycine cleavage system P protein (glycine dehydrogenase): Nos7524_0944; dihydrolipoyl dehydrogenase: Nos7524_3529; glycine cleavage system T protein (aminomethyltransferase): Nos7524_0942; glycine cleavage system H protein: Nos7524_0943.

## Leucine biosynthesis, 2-oxoisovalerate => 2-oxoisocaproate (module M00432, complete in this genome)
1. 3-Methyl-2-oxobutanoic acid + Acetyl-CoA <=> alpha-Isopropylmalate. alpha-Isopropylmalate + CoA <=> Acetyl-CoA + 3-Methyl-2-oxobutanoic acid + H2O (R01213, EC 2.3.3.13). Catalysed by 2-isopropylmalate synthase: Nos7524_1588, Nos7524_3829, Nos7524_4386.
2. alpha-Isopropylmalate => (2R,3S)-3-Isopropylmalate. alpha-Isopropylmalate <=> 2-Isopropylmaleate + H2O (R03968, EC 4.2.1.33). Catalysed by 3-isopropylmalate/(R)-2-methylmalate dehydratase large subunit: Nos7524_2001; 3-isopropylmalate/(R)-2-methylmalate dehydratase small subunit: Nos7524_2000. Then: (2R,3S)-3-Isopropylmalate <=> 2-Isopropylmaleate + H2O (R04001, EC 4.2.1.33). Catalysed by 3-isopropylmalate/(R)-2-methylmalate dehydratase large subunit: Nos7524_2001; 3-isopropylmalate/(R)-2-methylmalate dehydratase small subunit: Nos7524_2000.
3. (2R,3S)-3-Isopropylmalate <=> 4-Methyl-2-oxopentanoate. (2R,3S)-3-Isopropylmalate + NAD+ <=> (2S)-2-Isopropyl-3-oxosuccinate + NADH + H+ (R04426, EC 1.1.1.85). Catalysed by 3-isopropylmalate dehydrogenase: Nos7524_0643. Then: 4-Methyl-2-oxopentanoate + CO2 <=> (2S)-2-Isopropyl-3-oxosuccinate (R01652). Non-enzymatic.

## Fatty acid biosynthesis, initiation (module M00082, complete in this genome)
1. Acetyl-CoA <=> Malonyl-CoA. ATP + Acetyl-CoA + HCO3- <=> ADP + Orthophosphate + Malonyl-CoA (R00742, EC 6.4.1.2). Catalysed by acetyl-CoA carboxylase, biotin carboxylase subunit: Nos7524_3657; acetyl-CoA carboxylase carboxyl transferase subunit alpha: Nos7524_4306; acetyl-CoA carboxylase carboxyl transferase subunit beta: Nos7524_0646; acetyl-CoA carboxylase biotin carboxyl carrier protein: Nos7524_5278.
2. Malonyl-CoA <=> Malonyl-[acyl-carrier protein]. Malonyl-CoA + Acyl-carrier protein <=> CoA + Malonyl-[acyl-carrier protein] (R01626, EC 2.3.1.39). Catalysed by [acyl-carrier-protein] S-malonyltransferase: Nos7524_3444.
3. From the substrate of step 1: Acetyl-CoA <=> Acetyl-[acyl-carrier protein]. Reaction R01624. No gene is listed for this step.
4. Acetyl-[acyl-carrier protein] + Malonyl-[acyl-carrier protein] <=> Acetoacetyl-[acp]. Reaction R04355 (Nos7524_3503, Nos7524_5028), as in step 1 of module M00083.
* Alternative to steps 3-4: Acetyl-CoA + Malonyl-[acyl-carrier protein] <=> Acetoacetyl-[acp]. Acetyl-CoA + Malonyl-[acyl-carrier protein] <=> Acetoacetyl-[acp] + CoA + CO2 (R10707, EC 2.3.1.180). Catalysed by 3-oxoacyl-[acyl-carrier-protein] synthase III: Nos7524_3445.

## Pyruvate oxidation, pyruvate => acetyl-CoA (module M00307, complete in this genome)
1. Pyruvate + Thiamin diphosphate => 2-(alpha-Hydroxyethyl)thiamine diphosphate. Pyruvate + Thiamin diphosphate <=> 2-(alpha-Hydroxyethyl)thiamine diphosphate + CO2 (R00014, EC 1.2.4.1, 2.2.1.6). Catalysed by pyruvate dehydrogenase E1 component subunit alpha: Nos7524_2564; pyruvate dehydrogenase E1 component subunit beta: Nos7524_1411; acetolactate synthase I/II/III large subunit: Nos7524_3135, Nos7524_4439; acetolactate synthase I/III small subunit: Nos7524_2749.
2. 2-(alpha-Hydroxyethyl)thiamine diphosphate + Enzyme N6-(lipoyl)lysine <=> [Dihydrolipoyllysine-residue acetyltransferase] S-acetyldihydrolipoyllysine + Thiamin diphosphate (R03270, EC 1.2.4.1). Catalysed by pyruvate dehydrogenase E1 component subunit alpha: Nos7524_2564; pyruvate dehydrogenase E1 component subunit beta: Nos7524_1411.
3. [Dihydrolipoyllysine-residue acetyltransferase] S-acetyldihydrolipoyllysine => Acetyl-CoA + Enzyme N6-(dihydrolipoyl)lysine. Acetyl-CoA + Enzyme N6-(dihydrolipoyl)lysine <=> CoA + [Dihydrolipoyllysine-residue acetyltransferase] S-acetyldihydrolipoyllysine (R02569, EC 2.3.1.12). Catalysed by pyruvate dehydrogenase E2 component (dihydrolipoyllysine-residue acetyltransferase): Nos7524_0560.
* Alternative to steps 1-3: Pyruvate <=> Acetyl-CoA. Pyruvate + CoA + NAD+ <=> Acetyl-CoA + CO2 + NADH + H+ (R00209, EC 1.2.1.104). Catalysed by pyruvate dehydrogenase E1 component subunit alpha: Nos7524_2564; pyruvate dehydrogenase E1 component subunit beta: Nos7524_1411; dihydrolipoyl dehydrogenase: Nos7524_3529; pyruvate dehydrogenase E2 component (dihydrolipoyllysine-residue acetyltransferase): Nos7524_0560. Alternatively: 2 Reduced ferredoxin + Acetyl-CoA + CO2 + 2 H+ <=> 2 Oxidized ferredoxin + Pyruvate + CoA (R01196, EC 1.2.7.1). Catalysed by pyruvate-ferredoxin/flavodoxin oxidoreductase: Nos7524_1840, Nos7524_2320. Alternatively: Pyruvate + CoA + Oxidized flavodoxin <=> Acetyl-CoA + CO2 + Reduced flavodoxin (R10866, EC 1.2.8.1). Catalysed by pyruvate-ferredoxin/flavodoxin oxidoreductase: Nos7524_1840, Nos7524_2320.
4. Enzyme N6-(dihydrolipoyl)lysine <=> Enzyme N6-(lipoyl)lysine. Enzyme N6-(dihydrolipoyl)lysine + NAD+ <=> Enzyme N6-(lipoyl)lysine + NADH + H+ (R07618, EC 1.8.1.4). Catalysed by dihydrolipoyl dehydrogenase: Nos7524_3529.

## dTDP-L-Rha biosynthesis, Glc-1P => dTDP-L-Rha (module M00793, complete in this genome)
1. D-Glucose 1-phosphate <=> dTDP-glucose. dTTP + D-Glucose 1-phosphate <=> Diphosphate + dTDP-glucose (R02328, EC 2.7.7.24). Catalysed by glucose-1-phosphate thymidylyltransferase: Nos7524_2524.
2. dTDP-glucose <=> dTDP-4-oxo-6-deoxy-D-glucose. dTDP-glucose <=> dTDP-4-oxo-6-deoxy-D-glucose + H2O (R06513, EC 4.2.1.46). Catalysed by dTDP-glucose 4,6-dehydratase: Nos7524_4893.
3. dTDP-4-oxo-6-deoxy-D-glucose <=> dTDP-4-dehydro-beta-L-rhamnose (R06514, EC 5.1.3.13). Catalysed by dTDP-4-dehydrorhamnose 3,5-epimerase: Nos7524_0430, Nos7524_2522.
4. dTDP-4-dehydro-beta-L-rhamnose <=> dTDP-L-rhamnose. dTDP-L-rhamnose + NADP+ <=> dTDP-4-dehydro-beta-L-rhamnose + NADPH + H+ (R02777, EC 1.1.1.133). Catalysed by dTDP-4-dehydrorhamnose reductase: Nos7524_0951, Nos7524_2523.

## Glycogen biosynthesis, glucose-1P => glycogen/starch (module M00854, complete in this genome)
1. D-Glucose 1-phosphate <=> UDP-glucose. UTP + D-Glucose 1-phosphate <=> Diphosphate + UDP-glucose (R00289, EC 2.7.7.9). Catalysed by UTP---glucose-1-phosphate uridylyltransferase: Nos7524_3356.
2. UDP-glucose <=> Amylose. Reaction R00292. No gene is listed for this step.
3. From the substrate of step 1: D-Glucose 1-phosphate <=> ADP-glucose. ATP + D-Glucose 1-phosphate <=> Diphosphate + ADP-glucose (R00948, EC 2.7.7.27). Catalysed by glucose-1-phosphate adenylyltransferase: Nos7524_3885.
4. ADP-glucose <=> Amylose. ADP-glucose + Amylose <=> ADP + Amylose (R02421, EC 2.4.1.21). Catalysed by starch synthase: Nos7524_0544, Nos7524_4627.
5. Amylose <=> Starch (R02110, EC 2.4.1.18). Catalysed by 1,4-alpha-glucan branching enzyme: Nos7524_5413; 1,4-alpha-glucan branching enzyme: Nos7524_2839.

## Lipoic acid biosynthesis, plants and bacteria, octanoyl-ACP => dihydrolipoyl-E2/H (module M00881, complete in this genome)
1. Octanoyl-[acp] <=> [Lipoyl-carrier protein E2]-N6-octanoyl-L-lysine. Octanoyl-[acp] + Lipoyl-carrier protein E2 <=> [Lipoyl-carrier protein E2]-N6-octanoyl-L-lysine + Acyl-carrier protein (R12427, EC 2.3.1.181). Catalysed by lipoyl(octanoyl) transferase: Nos7524_1105.
